Cardiolipin Biosynthesis CL(18:1(11Z)/16:1(9Z)/18:1(11Z)/22:5(4Z,7Z,10Z,13Z,16Z)) (SMP0093933, PW094954)

Organism: Rattus norvegicus
Category: Metabolic

Description
Cardiolipin (CL) is an important component of the inner mitochondrial membrane where it constitutes about 20% of the total lipid composition. It is essential for the optimal function of numerous enzymes that are involved in mitochondrial energy metabolism (Wikipedia). Cardiolipin biosynthesis occurs mainly in the mitochondria, but there also exists an alternative synthesis route for CDP-diacylglycerol that takes place in the endoplasmic reticulum. This second route may supplement this pathway. All membrane-localized enzymes are coloured dark green in the image. First, dihydroxyacetone phosphate (or glycerone phosphate) from glycolysis is used by the cytosolic enzyme glycerol-3-phosphate dehydrogenase [NAD(+)] to synthesize sn-glycerol 3-phosphate. Second, the mitochondrial outer membrane enzyme glycerol-3-phosphate acyltransferase esterifies an acyl-group to the sn-1 position of sn-glycerol 3-phosphate to form 1-acyl-sn-glycerol 3-phosphate (lysophosphatidic acid or LPA). Third, the enzyme 1-acyl-sn-glycerol-3-phosphate acyltransferase converts LPA into phosphatidic acid (PA or 1,2-diacyl-sn-glycerol 3-phosphate) by esterifying an acyl-group to the sn-2 position of the glycerol backbone. PA is then transferred to the inner mitochondrial membrane to continue cardiolipin synthesis. Fourth, magnesium-dependent phosphatidate cytidylyltransferase catalyzes the conversion of PA into CDP-diacylglycerol. Fifth, CDP-diacylglycerol--glycerol-3-phosphate 3-phosphatidyltransferase synthesizes phosphatidylglycerophosphate (PGP). Sixth, phosphatidylglycerophosphatase and protein-tyrosine phosphatase dephosphorylates PGP to form phosphatidylglycerol (PG). Last, cardiolipin synthase catalyzes the synthesis of cardiolipin by transferring a phosphatidyl group from a second CDP-diacylglycerol to PG. It requires a divalent metal cation cofactor.

Proteins
Phosphatidate cytidylyltransferase (Cds2, G3V8W2); Phosphatidylglycerophosphatase and protein-tyrosine phosphatase 1 (Ptpmt1, G3V7B6); CDP-diacylglycerol--glycerol-3-phosphate 3-phosphatidyltransferase (Pgs1, D4A5W8); Cardiolipin synthase (CMP-forming) (Crls1, Q5U2V5); Glycerol-3-phosphate dehydrogenase [NAD(+)] (Gpd1l, D3ZAP9); Glycerol-3-phosphate acyltransferase 2, mitochondrial (Gpat2, D3ZI76); 1-acylglycerol-3-phosphate O-acyltransferase 1

Metabolites
CDP-DG(18:1(11Z)/16:1(9Z)); CDP-DG(18:1(11Z)/22:5(4Z,7Z,10Z,13Z,16Z)); CL(18:1(11Z)/16:1(9Z)/18:1(11Z)/22:5(4Z,7Z,10Z,13Z,16Z)); Coenzyme A; Cytidine monophosphate; Cytidine triphosphate; Dihydroxyacetone phosphate; Glycerol 3-phosphate; Hydrogen Ion; LPA(18:1(11Z)/0:0); NAD; NADH; PA(18:1(11Z)/16:1(9Z)); PG(18:1(11Z)/16:1(9Z)); PGP(18:1(11Z)/16:1(9Z)); Palmitoleyl-CoA; Phosphate; Pyrophosphate; Water; cis-Vaccenoyl-CoA

Reactions
1. NADH + Dihydroxyacetone phosphate + Hydrogen Ion => NAD + Glycerol 3-phosphate; catalyst: Glycerol-3-phosphate dehydrogenase [NAD(+)], cytoplasmic (Gpd1l)
2. Glycerol 3-phosphate + cis-Vaccenoyl-CoA => Coenzyme A + LPA(18:1(11Z)/0:0); catalyst: Glycerol-3-phosphate acyltransferase 2, mitochondrial (Gpat2)
3. Palmitoleyl-CoA + LPA(18:1(11Z)/0:0) => Coenzyme A + PA(18:1(11Z)/16:1(9Z)); catalyst: 1-acylglycerol-3-phosphate O-acyltransferase 1
4. Transport: PA(18:1(11Z)/16:1(9Z)) [Mitochondrial Outer Membrane] => PA(18:1(11Z)/16:1(9Z)) [Mitochondrial Inner Membrane]
5. Cytidine triphosphate + PA(18:1(11Z)/16:1(9Z)) => CDP-DG(18:1(11Z)/16:1(9Z)) + Pyrophosphate; catalyst: Phosphatidate cytidylyltransferase (Cds2); EC 2.7.7.41
6. CDP-DG(18:1(11Z)/16:1(9Z)) + Glycerol 3-phosphate => Cytidine monophosphate + PGP(18:1(11Z)/16:1(9Z)); catalyst: CDP-diacylglycerol--glycerol-3-phosphate 3-phosphatidyltransferase (Pgs1); EC 2.7.8.5
7. Water + PGP(18:1(11Z)/16:1(9Z)) => PG(18:1(11Z)/16:1(9Z)) + Phosphate; catalyst: Phosphatidylglycerophosphatase and protein-tyrosine phosphatase 1 (Ptpmt1)
8. PG(18:1(11Z)/16:1(9Z)) + CDP-DG(18:1(11Z)/22:5(4Z,7Z,10Z,13Z,16Z)) => Cytidine monophosphate + CL(18:1(11Z)/16:1(9Z)/18:1(11Z)/22:5(4Z,7Z,10Z,13Z,16Z)); catalyst: Cardiolipin synthase (CMP-forming) (Crls1)

Linked pathways
Glycolysis via Dihydroxyacetone phosphate